Pathway: Phosphonate and phosphinate metabolism - Klebsiella michiganensis KCTC 1686
KEGG pathway kox00440
Organism: Klebsiella michiganensis KCTC 1686 (Prokaryotes > Bacteria > Enterobacteria > Klebsiella)
The steps and any description are KEGG's general ones. This genome's genes are matched to them by orthology.
Class: Metabolism > Metabolism of other amino acids

Natural products containing carbon-phosphorous bonds, so-called C-P compounds, are derivatives of phosphonate and phosphinate with substitution of alkyl group for hydrogen of phosphorus-hydrogen bonds. C-P compounds have been found in many organisms, but only protists and bacteria, mostly Actinobacteria, have biosynthetic capacity. A common reaction in the biosynthetic pathway is C-P bond forming reaction from phosphoenolpyruvate (PEP) to phosphonopyruvate (PnPy) catalyzed by PEP phosphomutase. 2-Aminoethylphosphonate (AEP) is the most abundant C-P compound in the natural world. AEP derivatives include phosphonoprotein, phosphonoglycan, and phosphonolipid. Other known C-P compounds are bioactive substances used in medicine (antibiotics) and agriculture (herbicide) such as fosfomycin, FR-33289, rhizocticin, and bialaphos.

Reactions
- Phosphonoacetaldehyde => Acetaldehyde. Phosphonoacetaldehyde + H2O <=> Acetaldehyde + Orthophosphate (R00747, EC 3.11.1.1). Catalysed by phosphonoacetaldehyde hydrolase: KOX_06380.
- Methylphosphonate => alpha-D-Ribose 1-methylphosphonate 5-triphosphate. ATP + Methylphosphonate <=> alpha-D-Ribose 1-methylphosphonate 5-triphosphate + Adenine (R10185, EC 2.7.8.37). Catalysed by alpha-D-ribose 1-methylphosphonate 5-triphosphate synthase subunit PhnL: KOX_08545; alpha-D-ribose 1-methylphosphonate 5-triphosphate synthase subunit PhnI: KOX_08560; alpha-D-ribose 1-methylphosphonate 5-triphosphate synthase subunit PhnH: phnH (KOX_08565); alpha-D-ribose 1-methylphosphonate 5-triphosphate synthase subunit PhnG: KOX_08570.
- alpha-D-Ribose 1-methylphosphonate 5-triphosphate => alpha-D-Ribose 1-methylphosphonate 5-phosphate. alpha-D-Ribose 1-methylphosphonate 5-triphosphate + H2O <=> alpha-D-Ribose 1-methylphosphonate 5-phosphate + Diphosphate (R10186, EC 3.6.1.63). Catalysed by alpha-D-ribose 1-methylphosphonate 5-triphosphate diphosphatase: KOX_08540.
- alpha-D-Ribose 1-methylphosphonate 5-phosphate => Methane + alpha-D-Ribose 1,2-cyclic phosphate 5-phosphate. alpha-D-Ribose 1-methylphosphonate 5-phosphate + S-Adenosyl-L-methionine + Reduced acceptor <=> alpha-D-Ribose 1,2-cyclic phosphate 5-phosphate + Methane + L-Methionine + 5'-Deoxyadenosine + Acceptor (R10204, EC 4.7.1.1). Catalysed by alpha-D-ribose 1-methylphosphonate 5-phosphate C-P lyase: KOX_08555.
- alpha-D-Ribose 1,2-cyclic phosphate 5-phosphate => D-Ribose 1,5-bisphosphate. alpha-D-Ribose 1,2-cyclic phosphate 5-phosphate + H2O <=> D-Ribose 1,5-bisphosphate (R10205, EC 3.1.4.55). Catalysed by phosphoribosyl 1,2-cyclic phosphate phosphodiesterase: phnP (KOX_08530).
- 2-Aminoethylphosphonate => Phosphonoacetaldehyde. 2-Aminoethylphosphonate + Pyruvate <=> Phosphonoacetaldehyde + L-Alanine (R04152, EC 2.6.1.37). Catalysed by 2-aminoethylphosphonate-pyruvate transaminase: KOX_06375.
